Cardiolipin Biosynthesis CL(a-13:0/a-13:0/i-24:0/i-21:0)[rac] (SMP0408185)

Organism: Mus musculus
Category: Metabolite Pathway / Metabolic

Summary
Cardiolipin (CL) is an important component of the inner mitochondrial membrane where it constitutes about 20% of the total lipid composition. It is essential for the optimal function of numerous enzymes that are involved in mitochondrial energy metabolism (Wikipedia). Cardiolipin biosynthesis occurs mainly in the mitochondria, but there also exists an alternative synthesis route for CDP-diacylglycerol that takes place in the endoplasmic reticulum. This second route may supplement this pathway. All membrane-localized enzymes are coloured dark green in the image. First, dihydroxyacetone phosphate (or glycerone phosphate) from glycolysis is used by the cytosolic enzyme glycerol-3-phosphate dehydrogenase [NAD(+)] to synthesize sn-glycerol 3-phosphate. Second, the mitochondrial outer membrane enzyme glycerol-3-phosphate acyltransferase esterifies an acyl-group to the sn-1 position of sn-glycerol 3-phosphate to form 1-acyl-sn-glycerol 3-phosphate (lysophosphatidic acid or LPA). Third, the enzyme 1-acyl-sn-glycerol-3-phosphate acyltransferase converts LPA into phosphatidic acid (PA or 1,2-diacyl-sn-glycerol 3-phosphate) by esterifying an acyl-group to the sn-2 position of the glycerol backbone. PA is then transferred to the inner mitochondrial membrane to continue cardiolipin synthesis. Fourth, magnesium-dependent phosphatidate cytidylyltransferase catalyzes the conversion of PA into CDP-diacylglycerol. Fifth, CDP-diacylglycerol--glycerol-3-phosphate 3-phosphatidyltransferase synthesizes phosphatidylglycerophosphate (PGP). Sixth, phosphatidylglycerophosphatase and protein-tyrosine phosphatase dephosphorylates PGP to form phosphatidylglycerol (PG). Last, cardiolipin synthase catalyzes the synthesis of cardiolipin by transferring a phosphatidyl group from a second CDP-diacylglycerol to PG. It requires a divalent metal cation cofactor.

Reactions among these elements
1. Dihydroxyacetone phosphate + NADH => Glycerol 3-phosphate + NAD; catalysed by Glycerol-3-phosphate dehydrogenase [NAD(+)], cytoplasmic (Gpd1)
2. Anteisotridecanoyl-CoA + Glycerol 3-phosphate => Coenzyme A + LysoPA(a-13:0/0:0); catalysed by Glycerol-3-phosphate acyltransferase
3. LysoPA(a-13:0/0:0) + Anteisotridecanoyl-CoA => PA(a-13:0/a-13:0) + Coenzyme A; catalysed by 1-Acyl-sn-glycerol-3-phosphate acyltransferase epsilon
4. Cytidine triphosphate + PA(a-13:0/a-13:0) => Pyrophosphate + CDP-DG(a-13:0/a-13:0); catalysed by Phosphatidate cytidylyltransferase 2
5. CDP-DG(a-13:0/a-13:0) + Glycerol 3-phosphate => PGP(a-13:0/a-13:0) + Cytidine monophosphate; catalysed by CDP-diacylglycerol--glycerol-3-phosphate 3-phosphatidyltransferase, mitochondrial

Proteins
Glycerol-3-phosphate dehydrogenase [NAD(+)], cytoplasmic (Gpd1, P13707); Glycerol-3-phosphate dehydrogenase [NAD(+)], cytoplasmic (Gpd1, Q5DTS5); 1-Acyl-sn-glycerol-3-phosphate acyltransferase epsilon (Agpat5, Q9D1E8); 1-acyl-sn-glycerol-3-phosphate acyltransferase epsilon (Agpat5, Q8CGN6); Phosphatidate cytidylyltransferase 2 (Cds2, Q99L43); Phosphatidate cytidylyltransferase 2 (Cds2, Q6NSU1); CDP-diacylglycerol--glycerol-3-phosphate 3-phosphatidyltransferase, mitochondrial (Pgs1, Q8BHF7); CDP-diacylglycerol--glycerol-3-phosphate 3-phosphatidyltransferase, mitochondrial (Pgs1, Q8R4R7); Phosphatidylglycerophosphatase and protein-tyrosine phosphatase 1 (Ptpmt1, Q66GT5); Phosphatidylglycerophosphatase and protein-tyrosine phosphatase 1 (Ptpmt1, Q9D622); Glycerol-3-phosphate acyltransferase; Cardiolipin synthase

Genes in the diagram
Gpam, Crls1

Metabolites
Anteisotridecanoyl-CoA; CDP-DG(a-13:0/a-13:0); CDP-DG(i-24:0/i-21:0); Coenzyme A; Cytidine monophosphate; Cytidine triphosphate; Dihydroxyacetone phosphate; Glycerol 3-phosphate; Hydrogen Ion; LysoPA(a-13:0/0:0); NAD; NADH; PA(a-13:0/a-13:0); PG(16:0/16:0); PGP(a-13:0/a-13:0); Phosphate; Pyrophosphate; Water

References
PMID 3027100, PMID 3755721, PMID 3015943, PMID 1721057, PMID 16682971, PMID 16141072